# Metabolic pathways - Polyangium aurulentum (part 1 of 8)
KEGG pathway pauu01100
Organism: Polyangium aurulentum (Prokaryotes > Bacteria > Myxococcota > Polyangium)
Projected from a reference pathway through KEGG orthologs, so not all of it need apply to this organism.
Class: Pathway map

Fatty acid biosynthesis, elongation (module M00083, complete in this genome)
(1) Acetyl-[acyl-carrier protein] + Malonyl-[acyl-carrier protein] <=> Acetoacetyl-[acp]. Acetyl-[acyl-carrier protein] + Malonyl-[acyl-carrier protein] <=> Acetoacetyl-[acp] + CO2 + Acyl-carrier protein (R04355, EC 2.3.1.179, 2.3.1.41). Catalysed by 3-oxoacyl-[acyl-carrier-protein] synthase I: E8A73_001200, E8A73_001215, E8A73_022940, E8A73_029290; 3-oxoacyl-[acyl-carrier-protein] synthase II: E8A73_001210, E8A73_001405, E8A73_012345, E8A73_028880, fabF (E8A73_032755).
(2) Acetoacetyl-[acp] <=> (3R)-3-Hydroxybutanoyl-[acyl-carrier protein]. (3R)-3-Hydroxybutanoyl-[acyl-carrier protein] + NADP+ <=> Acetoacetyl-[acp] + NADPH + H+ (R04533, EC 1.1.1.100). Catalysed by 3-oxoacyl-[acyl-carrier protein] reductase: E8A73_001185, fabG (E8A73_001220), E8A73_001310, E8A73_002860, E8A73_005955, E8A73_020050, E8A73_024025, E8A73_024035, fabG (E8A73_032745), fabG (E8A73_036380), fabG (E8A73_036950), E8A73_044735.
(3) (3R)-3-Hydroxybutanoyl-[acyl-carrier protein] <=> But-2-enoyl-[acyl-carrier protein]. (3R)-3-Hydroxybutanoyl-[acyl-carrier protein] <=> But-2-enoyl-[acyl-carrier protein] + H2O (R04428, EC 4.2.1.59). Catalysed by 3-hydroxyacyl-[acyl-carrier-protein] dehydratase: E8A73_001195, E8A73_024775, fabZ (E8A73_026165).
(4) But-2-enoyl-[acyl-carrier protein] <=> Butyryl-[acp]. Butyryl-[acp] + NAD+ <=> But-2-enoyl-[acyl-carrier protein] + NADH + H+ (R04429, EC 1.3.1.9). Catalysed by enoyl-[acyl-carrier protein] reductase / trans-2-enoyl-CoA reductase (NAD+): E8A73_004375.
(5) Butyryl-[acp] + Malonyl-[acyl-carrier protein] <=> 3-Oxohexanoyl-[acp]. Butyryl-[acp] + Malonyl-[acyl-carrier protein] <=> 3-Oxohexanoyl-[acp] + CO2 + Acyl-carrier protein (R04952, EC 2.3.1.179, 2.3.1.41). Catalysed by 3-oxoacyl-[acyl-carrier-protein] synthase I: E8A73_001200, E8A73_001215, E8A73_022940, E8A73_029290; 3-oxoacyl-[acyl-carrier-protein] synthase II: E8A73_001210, E8A73_001405, E8A73_012345, E8A73_028880, fabF.
(6) 3-Oxohexanoyl-[acp] <=> (3R)-3-Hydroxyhexanoyl-[acyl-carrier protein]. (3R)-3-Hydroxyhexanoyl-[acyl-carrier protein] + NADP+ <=> 3-Oxohexanoyl-[acp] + NADPH + H+ (R04953, EC 1.1.1.100). Catalysed by 3-oxoacyl-[acyl-carrier protein] reductase: E8A73_001185, fabG, E8A73_001310, E8A73_002860, E8A73_005955, E8A73_020050, E8A73_024025, E8A73_024035, E8A73_044735.
(7) (3R)-3-Hydroxyhexanoyl-[acyl-carrier protein] <=> trans-Hex-2-enoyl-[acp]. (3R)-3-Hydroxyhexanoyl-[acyl-carrier protein] <=> trans-Hex-2-enoyl-[acp] + H2O (R04954, EC 4.2.1.59). Catalysed by 3-hydroxyacyl-[acyl-carrier-protein] dehydratase: E8A73_001195, E8A73_024775, fabZ.
(8) trans-Hex-2-enoyl-[acp] <=> Hexanoyl-[acp]. Hexanoyl-[acp] + NAD+ <=> trans-Hex-2-enoyl-[acp] + NADH + H+ (R04955, EC 1.3.1.9). Catalysed by enoyl-[acyl-carrier protein] reductase / trans-2-enoyl-CoA reductase (NAD+): E8A73_004375.
(9) Hexanoyl-[acp] + Malonyl-[acyl-carrier protein] <=> 3-Oxooctanoyl-[acp]. Hexanoyl-[acp] + Malonyl-[acyl-carrier protein] <=> 3-Oxooctanoyl-[acp] + CO2 + Acyl-carrier protein (R04957, EC 2.3.1.179, 2.3.1.41). Catalysed by 3-oxoacyl-[acyl-carrier-protein] synthase I: E8A73_001200, E8A73_001215, E8A73_022940, E8A73_029290; 3-oxoacyl-[acyl-carrier-protein] synthase II: E8A73_001210, E8A73_001405, E8A73_012345, E8A73_028880, fabF.
(10) 3-Oxooctanoyl-[acp] <=> (3R)-3-Hydroxyoctanoyl-[acyl-carrier protein]. (3R)-3-Hydroxyoctanoyl-[acyl-carrier protein] + NADP+ <=> 3-Oxooctanoyl-[acp] + NADPH + H+ (R04536, EC 1.1.1.100). Catalysed by 3-oxoacyl-[acyl-carrier protein] reductase: E8A73_001185, fabG, E8A73_001310, E8A73_002860, E8A73_005955, E8A73_020050, E8A73_024025, E8A73_024035, E8A73_044735.
(11) (3R)-3-Hydroxyoctanoyl-[acyl-carrier protein] <=> trans-Oct-2-enoyl-[acp]. (3R)-3-Hydroxyoctanoyl-[acyl-carrier protein] <=> trans-Oct-2-enoyl-[acp] + H2O (R04537, EC 4.2.1.59). Catalysed by 3-hydroxyacyl-[acyl-carrier-protein] dehydratase: E8A73_001195, E8A73_024775, fabZ.
(12) trans-Oct-2-enoyl-[acp] <=> Octanoyl-[acp]. Octanoyl-[acp] + NAD+ <=> trans-Oct-2-enoyl-[acp] + NADH + H+ (R04958, EC 1.3.1.9). Catalysed by enoyl-[acyl-carrier protein] reductase / trans-2-enoyl-CoA reductase (NAD+): E8A73_004375.
(13) Octanoyl-[acp] + Malonyl-[acyl-carrier protein] <=> 3-Oxodecanoyl-[acp]. Octanoyl-[acp] + Malonyl-[acyl-carrier protein] <=> 3-Oxodecanoyl-[acp] + CO2 + Acyl-carrier protein (R04960, EC 2.3.1.179, 2.3.1.41). Catalysed by 3-oxoacyl-[acyl-carrier-protein] synthase I: E8A73_001200, E8A73_001215, E8A73_022940, E8A73_029290; 3-oxoacyl-[acyl-carrier-protein] synthase II: E8A73_001210, E8A73_001405, E8A73_012345, E8A73_028880, fabF.
(14) 3-Oxodecanoyl-[acp] <=> (3R)-3-Hydroxydecanoyl-[acyl-carrier protein]. (3R)-3-Hydroxydecanoyl-[acyl-carrier protein] + NADP+ <=> 3-Oxodecanoyl-[acp] + NADPH (R04534, EC 1.1.1.100). Catalysed by 3-oxoacyl-[acyl-carrier protein] reductase: E8A73_001185, fabG, E8A73_001310, E8A73_002860, E8A73_005955, E8A73_020050, E8A73_024025, E8A73_024035, E8A73_044735.
(15) (3R)-3-Hydroxydecanoyl-[acyl-carrier protein] <=> trans-Dec-2-enoyl-[acp]. (3R)-3-Hydroxydecanoyl-[acyl-carrier protein] <=> trans-Dec-2-enoyl-[acp] + H2O (R04535, EC 4.2.1.59). Catalysed by 3-hydroxyacyl-[acyl-carrier-protein] dehydratase: E8A73_001195, E8A73_024775, fabZ.
(16) trans-Dec-2-enoyl-[acp] <=> Decanoyl-[acp]. Decanoyl-[acp] + NAD+ <=> trans-Dec-2-enoyl-[acp] + NADH + H+ (R04961, EC 1.3.1.9). Catalysed by enoyl-[acyl-carrier protein] reductase / trans-2-enoyl-CoA reductase (NAD+): E8A73_004375.
(17) Decanoyl-[acp] + Malonyl-[acyl-carrier protein] <=> 3-Oxododecanoyl-[acp]. Decanoyl-[acp] + Malonyl-[acyl-carrier protein] <=> 3-Oxododecanoyl-[acp] + CO2 + Acyl-carrier protein (R04963, EC 2.3.1.179, 2.3.1.41). Catalysed by 3-oxoacyl-[acyl-carrier-protein] synthase I: E8A73_001200, E8A73_001215, E8A73_022940, E8A73_029290; 3-oxoacyl-[acyl-carrier-protein] synthase II: E8A73_001210, E8A73_001405, E8A73_012345, E8A73_028880, fabF.
(18) 3-Oxododecanoyl-[acp] <=> (3R)-3-Hydroxydodecanoyl-[acyl-carrier protein]. (3R)-3-Hydroxydodecanoyl-[acyl-carrier protein] + NADP+ <=> 3-Oxododecanoyl-[acp] + NADPH + H+ (R04964, EC 1.1.1.100). Catalysed by 3-oxoacyl-[acyl-carrier protein] reductase: E8A73_001185, fabG, E8A73_001310, E8A73_002860, E8A73_005955, E8A73_020050, E8A73_024025, E8A73_024035, E8A73_044735.
(19) (3R)-3-Hydroxydodecanoyl-[acyl-carrier protein] <=> trans-Dodec-2-enoyl-[acp]. (3R)-3-Hydroxydodecanoyl-[acyl-carrier protein] <=> trans-Dodec-2-enoyl-[acp] + H2O (R04965, EC 4.2.1.59). Catalysed by 3-hydroxyacyl-[acyl-carrier-protein] dehydratase: E8A73_001195, E8A73_024775, fabZ.
(20) trans-Dodec-2-enoyl-[acp] <=> Dodecanoyl-[acyl-carrier protein]. Dodecanoyl-[acyl-carrier protein] + NAD+ <=> trans-Dodec-2-enoyl-[acp] + NADH + H+ (R04724, EC 1.3.1.9). Catalysed by enoyl-[acyl-carrier protein] reductase / trans-2-enoyl-CoA reductase (NAD+): E8A73_004375.
(21) Dodecanoyl-[acyl-carrier protein] + Malonyl-[acyl-carrier protein] <=> 3-Oxotetradecanoyl-[acp]. Dodecanoyl-[acyl-carrier protein] + Malonyl-[acyl-carrier protein] <=> 3-Oxotetradecanoyl-[acp] + CO2 + Acyl-carrier protein (R04726, EC 2.3.1.179, 2.3.1.41). Catalysed by 3-oxoacyl-[acyl-carrier-protein] synthase I: E8A73_001200, E8A73_001215, E8A73_022940, E8A73_029290; 3-oxoacyl-[acyl-carrier-protein] synthase II: E8A73_001210, E8A73_001405, E8A73_012345, E8A73_028880, fabF.
(22) 3-Oxotetradecanoyl-[acp] <=> (3R)-3-Hydroxytetradecanoyl-[acyl-carrier protein]. (3R)-3-Hydroxytetradecanoyl-[acyl-carrier protein] + NADP+ <=> 3-Oxotetradecanoyl-[acp] + NADPH + H+ (R04566, EC 1.1.1.100). Catalysed by 3-oxoacyl-[acyl-carrier protein] reductase: E8A73_001185, fabG, E8A73_001310, E8A73_002860, E8A73_005955, E8A73_020050, E8A73_024025, E8A73_024035, E8A73_044735.
(23) (3R)-3-Hydroxytetradecanoyl-[acyl-carrier protein] <=> trans-Tetradec-2-enoyl-[acp]. (3R)-3-Hydroxytetradecanoyl-[acyl-carrier protein] <=> trans-Tetradec-2-enoyl-[acp] + H2O (R04568, EC 4.2.1.59). Catalysed by 3-hydroxyacyl-[acyl-carrier-protein] dehydratase: E8A73_001195, E8A73_024775, fabZ.
(24) trans-Tetradec-2-enoyl-[acp] <=> Tetradecanoyl-[acp]. Tetradecanoyl-[acp] + NAD+ <=> trans-Tetradec-2-enoyl-[acp] + NADH + H+ (R04966, EC 1.3.1.9). Catalysed by enoyl-[acyl-carrier protein] reductase / trans-2-enoyl-CoA reductase (NAD+): E8A73_004375.
(25) Tetradecanoyl-[acp] + Malonyl-[acyl-carrier protein] <=> 3-Oxohexadecanoyl-[acp]. Tetradecanoyl-[acp] + Malonyl-[acyl-carrier protein] <=> 3-Oxohexadecanoyl-[acp] + CO2 + Acyl-carrier protein (R04968, EC 2.3.1.179, 2.3.1.41). Catalysed by 3-oxoacyl-[acyl-carrier-protein] synthase I: E8A73_001200, E8A73_001215, E8A73_022940, E8A73_029290; 3-oxoacyl-[acyl-carrier-protein] synthase II: E8A73_001210, E8A73_001405, E8A73_012345, E8A73_028880, fabF.
(26) 3-Oxohexadecanoyl-[acp] <=> (3R)-3-Hydroxypalmitoyl-[acyl-carrier protein]. (3R)-3-Hydroxypalmitoyl-[acyl-carrier protein] + NADP+ <=> 3-Oxohexadecanoyl-[acp] + NADPH + H+ (R04543, EC 1.1.1.100). Catalysed by 3-oxoacyl-[acyl-carrier protein] reductase: E8A73_001185, fabG, E8A73_001310, E8A73_002860, E8A73_005955, E8A73_020050, E8A73_024025, E8A73_024035, E8A73_044735.
(27) (3R)-3-Hydroxypalmitoyl-[acyl-carrier protein] <=> trans-Hexadec-2-enoyl-[acp]. (3R)-3-Hydroxypalmitoyl-[acyl-carrier protein] <=> trans-Hexadec-2-enoyl-[acp] + H2O (R04544, EC 4.2.1.59). Catalysed by 3-hydroxyacyl-[acyl-carrier-protein] dehydratase: E8A73_001195, E8A73_024775, fabZ.
(28) trans-Hexadec-2-enoyl-[acp] <=> Hexadecanoyl-[acp]. Hexadecanoyl-[acp] + NAD+ <=> trans-Hexadec-2-enoyl-[acp] + NADH + H+ (R04969, EC 1.3.1.9). Catalysed by enoyl-[acyl-carrier protein] reductase / trans-2-enoyl-CoA reductase (NAD+): E8A73_004375.

Pentose phosphate pathway (Pentose phosphate cycle) (module M00004, complete in this genome)
(1) beta-D-Glucose 6-phosphate <=> D-Glucono-1,5-lactone 6-phosphate. beta-D-Glucose 6-phosphate + NADP+ <=> D-Glucono-1,5-lactone 6-phosphate + NADPH + H+ (R02736, EC 1.1.1.363, 1.1.1.49). Catalysed by glucose-6-phosphate 1-dehydrogenase: zwf (E8A73_036505), zwf (E8A73_043700). Alternatively: beta-D-Glucose 6-phosphate + NAD+ <=> D-Glucono-1,5-lactone 6-phosphate + NADH + H+ (R10907, EC 1.1.1.363). Catalysed by glucose-6-phosphate 1-dehydrogenase: zwf.
(2) D-Glucono-1,5-lactone 6-phosphate <=> 6-Phospho-D-gluconate. D-Glucono-1,5-lactone 6-phosphate + H2O <=> 6-Phospho-D-gluconate (R02035, EC 3.1.1.31). Catalysed by 6-phosphogluconolactonase: pgl (E8A73_043710).
(3) 6-Phospho-D-gluconate <=> D-Ribulose 5-phosphate. 6-Phospho-D-gluconate + NADP+ <=> D-Ribulose 5-phosphate + CO2 + NADPH + H+ (R01528, EC 1.1.1.44). Catalysed by 6-phosphogluconate dehydrogenase: gnd (E8A73_024665). Alternatively: 6-Phospho-D-gluconate + NAD+ <=> D-Ribulose 5-phosphate + CO2 + NADH + H+ (R10221, EC 1.1.1.343). Catalysed by 6-phosphogluconate dehydrogenase: gnd.
(4) D-Ribulose 5-phosphate <=> D-Xylulose 5-phosphate (R01529, EC 5.1.3.1). Catalysed by ribulose-phosphate 3-epimerase: rpe (E8A73_013625).
(5) From the product of step 3: D-Ribulose 5-phosphate <=> D-Ribose 5-phosphate. D-Ribose 5-phosphate <=> D-Ribulose 5-phosphate (R01056, EC 5.3.1.6). Catalysed by ribose 5-phosphate isomerase A: rpiA (E8A73_028085), rpiA (E8A73_045190).
(6) D-Ribose 5-phosphate + D-Xylulose 5-phosphate <=> Sedoheptulose 7-phosphate + D-Glyceraldehyde 3-phosphate. Sedoheptulose 7-phosphate + D-Glyceraldehyde 3-phosphate <=> D-Ribose 5-phosphate + D-Xylulose 5-phosphate (R01641, EC 2.2.1.1). Catalysed by transketolase: tkt (E8A73_033670).
(7) Sedoheptulose 7-phosphate + D-Glyceraldehyde 3-phosphate <=> D-Erythrose 4-phosphate + D-Fructose 6-phosphate (R08575, EC 2.2.1.2). Catalysed by transaldolase: fsa (E8A73_004045), E8A73_034140.
(8) D-Erythrose 4-phosphate + D-Xylulose 5-phosphate <=> D-Fructose 6-phosphate + D-Glyceraldehyde 3-phosphate. D-Fructose 6-phosphate + D-Glyceraldehyde 3-phosphate <=> D-Erythrose 4-phosphate + D-Xylulose 5-phosphate (R01067, EC 2.2.1.1). Catalysed by transketolase: tkt.
(9) D-Fructose 6-phosphate <=> alpha-D-Glucose 6-phosphate. alpha-D-Glucose 6-phosphate <=> D-Fructose 6-phosphate (R13199, EC 5.3.1.9). Catalysed by glucose-6-phosphate isomerase: E8A73_024365.
(10) alpha-D-Glucose 6-phosphate <=> beta-D-Glucose 6-phosphate (R02739, EC 5.3.1.9). Catalysed by glucose-6-phosphate isomerase: E8A73_024365.

De novo purine biosynthesis, PRPP + glutamine => IMP (module M00048, complete in this genome)
(1) 5-Phospho-alpha-D-ribose 1-diphosphate + L-Glutamine <=> 5-Phosphoribosylamine. 5-Phosphoribosylamine + Diphosphate + L-Glutamate <=> L-Glutamine + 5-Phospho-alpha-D-ribose 1-diphosphate + H2O (R01072, EC 2.4.2.14). Catalysed by amidophosphoribosyltransferase: purF (E8A73_047105).
(2) 5-Phosphoribosylamine <=> 5'-Phosphoribosylglycinamide. ATP + 5-Phosphoribosylamine + Glycine <=> ADP + Orthophosphate + 5'-Phosphoribosylglycinamide (R04144, EC 6.3.4.13). Catalysed by phosphoribosylamine---glycine ligase: purD (E8A73_014770).
(3) 5'-Phosphoribosylglycinamide <=> 5'-Phosphoribosyl-N-formylglycinamide. 10-Formyltetrahydrofolate + 5'-Phosphoribosylglycinamide <=> Tetrahydrofolate + 5'-Phosphoribosyl-N-formylglycinamide (R04325, EC 2.1.2.2). Catalysed by phosphoribosylglycinamide formyltransferase 1: purN (E8A73_012365).
(4) 5'-Phosphoribosyl-N-formylglycinamide <=> 2-(Formamido)-N1-(5'-phosphoribosyl)acetamidine. ATP + 5'-Phosphoribosyl-N-formylglycinamide + L-Glutamine + H2O <=> ADP + Orthophosphate + 2-(Formamido)-N1-(5'-phosphoribosyl)acetamidine + L-Glutamate (R04463, EC 6.3.5.3). Catalysed by phosphoribosylformylglycinamidine synthase subunit PurS: purS (E8A73_025755); phosphoribosylformylglycinamidine synthase subunit PurQ / glutaminase: purQ (E8A73_018600); phosphoribosylformylglycinamidine synthase subunit PurL: purL (E8A73_002210).
(5) 2-(Formamido)-N1-(5'-phosphoribosyl)acetamidine <=> Aminoimidazole ribotide. ATP + 2-(Formamido)-N1-(5'-phosphoribosyl)acetamidine <=> ADP + Orthophosphate + Aminoimidazole ribotide (R04208, EC 6.3.3.1). Catalysed by phosphoribosylformylglycinamidine cyclo-ligase: purM (E8A73_007025).
(6) Aminoimidazole ribotide <=> 5-Carboxyamino-1-(5-phospho-D-ribosyl)imidazole. ATP + Aminoimidazole ribotide + HCO3- <=> ADP + Orthophosphate + 5-Carboxyamino-1-(5-phospho-D-ribosyl)imidazole (R07404, EC 6.3.4.18). Catalysed by 5-(carboxyamino)imidazole ribonucleotide synthase: E8A73_022585.
(7) 5-Carboxyamino-1-(5-phospho-D-ribosyl)imidazole <=> 1-(5-Phospho-D-ribosyl)-5-amino-4-imidazolecarboxylate (R07405, EC 5.4.99.18). Catalysed by 5-(carboxyamino)imidazole ribonucleotide mutase: purE (E8A73_022590).
(8) 1-(5-Phospho-D-ribosyl)-5-amino-4-imidazolecarboxylate <=> 1-(5'-Phosphoribosyl)-5-amino-4-(N-succinocarboxamide)-imidazole. ATP + 1-(5-Phospho-D-ribosyl)-5-amino-4-imidazolecarboxylate + L-Aspartate <=> ADP + Orthophosphate + 1-(5'-Phosphoribosyl)-5-amino-4-(N-succinocarboxamide)-imidazole (R04591, EC 6.3.2.6). Catalysed by phosphoribosylaminoimidazole-succinocarboxamide synthase: E8A73_025750.
(9) 1-(5'-Phosphoribosyl)-5-amino-4-(N-succinocarboxamide)-imidazole <=> 1-(5'-Phosphoribosyl)-5-amino-4-imidazolecarboxamide. 1-(5'-Phosphoribosyl)-5-amino-4-(N-succinocarboxamide)-imidazole <=> Fumarate + 1-(5'-Phosphoribosyl)-5-amino-4-imidazolecarboxamide (R04559, EC 4.3.2.2). Catalysed by adenylosuccinate lyase: purB (E8A73_011320).
(10) 1-(5'-Phosphoribosyl)-5-amino-4-imidazolecarboxamide <=> 1-(5'-Phosphoribosyl)-5-formamido-4-imidazolecarboxamide. 10-Formyltetrahydrofolate + 1-(5'-Phosphoribosyl)-5-amino-4-imidazolecarboxamide <=> Tetrahydrofolate + 1-(5'-Phosphoribosyl)-5-formamido-4-imidazolecarboxamide (R04560, EC 2.1.2.3). Catalysed by phosphoribosylaminoimidazolecarboxamide formyltransferase / IMP cyclohydrolase: purH (E8A73_030715).
(11) 1-(5'-Phosphoribosyl)-5-formamido-4-imidazolecarboxamide <=> IMP. IMP + H2O <=> 1-(5'-Phosphoribosyl)-5-formamido-4-imidazolecarboxamide (R01127, EC 3.5.4.10). Catalysed by phosphoribosylaminoimidazolecarboxamide formyltransferase / IMP cyclohydrolase: purH.

Glycolysis (Embden-Meyerhof pathway), glucose => pyruvate (module M00001, complete in this genome)
(1) alpha-D-Glucose <=> alpha-D-Glucose 6-phosphate. ATP + alpha-D-Glucose <=> ADP + alpha-D-Glucose 6-phosphate (R01786, EC 2.7.1.2). Catalysed by glucokinase: E8A73_043715; glucokinase: E8A73_016755. Alternatively: Polyphosphate + alpha-D-Glucose <=> Polyphosphate + alpha-D-Glucose 6-phosphate (R02189, EC 2.7.1.63). Catalysed by polyphosphate glucokinase: E8A73_020375.
(2) alpha-D-Glucose 6-phosphate <=> D-Fructose 6-phosphate. Reaction R13199 (E8A73_024365), as in step 9 of module M00004.
(3) D-Fructose 6-phosphate <=> D-Fructose 1,6-bisphosphate. ATP + D-Fructose 6-phosphate <=> ADP + D-Fructose 1,6-bisphosphate (R00756, EC 2.7.1.11). Catalysed by 6-phosphofructokinase 1: E8A73_029860; ATP-dependent phosphofructokinase / diphosphate-dependent phosphofructokinase: E8A73_016120, E8A73_047480.
(4) D-Fructose 1,6-bisphosphate <=> Glycerone phosphate + D-Glyceraldehyde 3-phosphate (R01068, EC 4.1.2.13). Catalysed by fructose-bisphosphate aldolase, class I: E8A73_001775.
(5) Glycerone phosphate <=> D-Glyceraldehyde 3-phosphate. D-Glyceraldehyde 3-phosphate <=> Glycerone phosphate (R01015, EC 5.3.1.1). Catalysed by triosephosphate isomerase (TIM): tpiA (E8A73_018845).
(6) D-Glyceraldehyde 3-phosphate <=> 3-Phospho-D-glyceroyl phosphate. D-Glyceraldehyde 3-phosphate + Orthophosphate + NAD+ <=> 3-Phospho-D-glyceroyl phosphate + NADH + H+ (R01061, EC 1.2.1.12). Catalysed by glyceraldehyde 3-phosphate dehydrogenase (phosphorylating): gap (E8A73_018855).
(7) 3-Phospho-D-glyceroyl phosphate <=> 3-Phospho-D-glycerate. ATP + 3-Phospho-D-glycerate <=> ADP + 3-Phospho-D-glyceroyl phosphate (R01512, EC 2.7.2.3). Catalysed by phosphoglycerate kinase: E8A73_018850.
(8) 3-Phospho-D-glycerate <=> 2-Phospho-D-glycerate. 2-Phospho-D-glycerate <=> 3-Phospho-D-glycerate (R01518, EC 5.4.2.11, 5.4.2.12). Catalysed by 2,3-bisphosphoglycerate-dependent phosphoglycerate mutase: gpmA (E8A73_029060); 2,3-bisphosphoglycerate-independent phosphoglycerate mutase: gpmI (E8A73_000750); 2,3-bisphosphoglycerate-dependent phosphoglycerate mutase: E8A73_020630.
(9) 2-Phospho-D-glycerate <=> Phosphoenolpyruvate. 2-Phospho-D-glycerate <=> Phosphoenolpyruvate + H2O (R00658, EC 4.2.1.11). Catalysed by enolase 1/2/3: eno (E8A73_006370).
(10) Phosphoenolpyruvate <=> Pyruvate. ATP + Pyruvate <=> ADP + Phosphoenolpyruvate (R00200, EC 2.7.1.40). Catalysed by pyruvate kinase: pyk (E8A73_043985).

Histidine biosynthesis, PRPP => histidine (module M00026, complete in this genome)
(1) 5-Phospho-alpha-D-ribose 1-diphosphate <=> 1-(5-Phospho-D-ribosyl)-ATP. 1-(5-Phospho-D-ribosyl)-ATP + Diphosphate <=> ATP + 5-Phospho-alpha-D-ribose 1-diphosphate (R01071, EC 2.4.2.17). Catalysed by ATP phosphoribosyltransferase: hisG (E8A73_020325); ATP phosphoribosyltransferase regulatory subunit: E8A73_010715.
(2) 1-(5-Phospho-D-ribosyl)-ATP <=> Phosphoribosyl-AMP. 1-(5-Phospho-D-ribosyl)-ATP + H2O <=> Phosphoribosyl-AMP + Diphosphate (R04035, EC 3.6.1.31). Catalysed by phosphoribosyl-AMP cyclohydrolase / phosphoribosyl-ATP pyrophosphohydrolase: E8A73_019375.
(3) Phosphoribosyl-AMP <=> 5-(5-Phospho-D-ribosylaminoformimino)-1-(5-phosphoribosyl)-imidazole-4-carboxamide. Phosphoribosyl-AMP + H2O <=> 5-(5-Phospho-D-ribosylaminoformimino)-1-(5-phosphoribosyl)-imidazole-4-carboxamide (R04037, EC 3.5.4.19). Catalysed by phosphoribosyl-AMP cyclohydrolase / phosphoribosyl-ATP pyrophosphohydrolase: E8A73_019375.
(4) 5-(5-Phospho-D-ribosylaminoformimino)-1-(5-phosphoribosyl)-imidazole-4-carboxamide <=> N-(5'-Phospho-D-1'-ribulosylformimino)-5-amino-1-(5''-phospho-D-ribosyl)-4-imidazolecarboxamide (R04640, EC 5.3.1.16). Catalysed by phosphoribosylformimino-5-aminoimidazole carboxamide ribotide isomerase: E8A73_044195.
(5) N-(5'-Phospho-D-1'-ribulosylformimino)-5-amino-1-(5''-phospho-D-ribosyl)-4-imidazolecarboxamide <=> D-erythro-1-(Imidazol-4-yl)glycerol 3-phosphate. N-(5'-Phospho-D-1'-ribulosylformimino)-5-amino-1-(5''-phospho-D-ribosyl)-4-imidazolecarboxamide + L-Glutamine <=> D-erythro-1-(Imidazol-4-yl)glycerol 3-phosphate + 1-(5'-Phosphoribosyl)-5-amino-4-imidazolecarboxamide + L-Glutamate (R04558, EC 4.3.2.10). Catalysed by imidazole glycerol-phosphate synthase subunit HisF: hisF (E8A73_047645); imidazole glycerol-phosphate synthase subunit HisH: hisH (E8A73_044130).
(6) D-erythro-1-(Imidazol-4-yl)glycerol 3-phosphate <=> 3-(Imidazol-4-yl)-2-oxopropyl phosphate. D-erythro-1-(Imidazol-4-yl)glycerol 3-phosphate <=> 3-(Imidazol-4-yl)-2-oxopropyl phosphate + H2O (R03457, EC 4.2.1.19). Catalysed by imidazoleglycerol-phosphate dehydratase: hisB (E8A73_044125).
(7) 3-(Imidazol-4-yl)-2-oxopropyl phosphate <=> L-Histidinol phosphate. L-Histidinol phosphate + 2-Oxoglutarate <=> 3-(Imidazol-4-yl)-2-oxopropyl phosphate + L-Glutamate (R03243, EC 2.6.1.9). Catalysed by histidinol-phosphate aminotransferase: hisC (E8A73_032555).
(8) L-Histidinol phosphate <=> L-Histidinol. L-Histidinol phosphate + H2O <=> L-Histidinol + Orthophosphate (R03013, EC 3.1.3.15). Catalysed by histidinol-phosphatase: E8A73_029575.
(9) L-Histidinol <=> L-Histidinal. L-Histidinol + NAD+ <=> L-Histidinal + NADH + H+ (R03012, EC 1.1.1.23). Catalysed by histidinol dehydrogenase: hisD (E8A73_026870).
(10) L-Histidinal <=> L-Histidine. L-Histidinal + H2O + NAD+ <=> L-Histidine + NADH + H+ (R01163, EC 1.1.1.23). Catalysed by histidinol dehydrogenase: hisD.

Lysine biosynthesis, succinyl-DAP pathway, aspartate => lysine (module M00016, complete in this genome)
(1) L-Aspartate <=> 4-Phospho-L-aspartate. ATP + L-Aspartate <=> ADP + 4-Phospho-L-aspartate (R00480, EC 2.7.2.4). Catalysed by aspartate kinase: E8A73_023625, E8A73_031320; bifunctional aspartokinase / homoserine dehydrogenase 1: thrA (E8A73_032370).
(2) 4-Phospho-L-aspartate <=> L-Aspartate 4-semialdehyde. L-Aspartate 4-semialdehyde + Orthophosphate + NADP+ <=> 4-Phospho-L-aspartate + NADPH + H+ (R02291, EC 1.2.1.11). Catalysed by aspartate-semialdehyde dehydrogenase: E8A73_043005.
(3) L-Aspartate 4-semialdehyde <=> (2S,4S)-4-Hydroxy-2,3,4,5-tetrahydrodipicolinate. L-Aspartate 4-semialdehyde + Pyruvate <=> (2S,4S)-4-Hydroxy-2,3,4,5-tetrahydrodipicolinate + H2O (R10147, EC 4.3.3.7). Catalysed by 4-hydroxy-tetrahydrodipicolinate synthase: dapA (E8A73_016615), E8A73_037305.
(4) (2S,4S)-4-Hydroxy-2,3,4,5-tetrahydrodipicolinate <=> 2,3,4,5-Tetrahydrodipicolinate. 2,3,4,5-Tetrahydrodipicolinate + NAD+ + H2O <=> (2S,4S)-4-Hydroxy-2,3,4,5-tetrahydrodipicolinate + NADH + H+ (R04198, EC 1.17.1.8). Catalysed by 4-hydroxy-tetrahydrodipicolinate reductase: dapB (E8A73_016620). Alternatively: 2,3,4,5-Tetrahydrodipicolinate + NADP+ + H2O <=> (2S,4S)-4-Hydroxy-2,3,4,5-tetrahydrodipicolinate + NADPH + H+ (R04199, EC 1.17.1.8). Catalysed by 4-hydroxy-tetrahydrodipicolinate reductase: dapB.
(5) 2,3,4,5-Tetrahydrodipicolinate <=> N-Succinyl-2-L-amino-6-oxoheptanedioate. Succinyl-CoA + 2,3,4,5-Tetrahydrodipicolinate + H2O <=> CoA + N-Succinyl-2-L-amino-6-oxoheptanedioate (R04365, EC 2.3.1.117). Catalysed by 2,3,4,5-tetrahydropyridine-2,6-dicarboxylate N-succinyltransferase: E8A73_047980.
(6) N-Succinyl-2-L-amino-6-oxoheptanedioate <=> N-Succinyl-LL-2,6-diaminoheptanedioate. N-Succinyl-LL-2,6-diaminoheptanedioate + 2-Oxoglutarate <=> N-Succinyl-2-L-amino-6-oxoheptanedioate + L-Glutamate (R04475, EC 2.6.1.17). Catalysed by acetylornithine/N-succinyldiaminopimelate aminotransferase: E8A73_017515.
(7) N-Succinyl-LL-2,6-diaminoheptanedioate <=> LL-2,6-Diaminoheptanedioate. N-Succinyl-LL-2,6-diaminoheptanedioate + H2O <=> Succinate + LL-2,6-Diaminoheptanedioate (R02734, EC 3.5.1.18). Catalysed by succinyl-diaminopimelate desuccinylase: dapE (E8A73_047975).
(8) LL-2,6-Diaminoheptanedioate <=> meso-2,6-Diaminoheptanedioate (R02735, EC 5.1.1.7). Catalysed by diaminopimelate epimerase: dapF (E8A73_013815).
(9) meso-2,6-Diaminoheptanedioate <=> L-Lysine. meso-2,6-Diaminoheptanedioate <=> L-Lysine + CO2 (R00451, EC 4.1.1.20). Catalysed by diaminopimelate decarboxylase: E8A73_040715, lysA (E8A73_043990).

Gluconeogenesis, oxaloacetate => fructose-6P (module M00003, complete in this genome)
(1) Oxaloacetate <=> Phosphoenolpyruvate. GTP + Oxaloacetate <=> GDP + Phosphoenolpyruvate + CO2 (R00431, EC 4.1.1.32). Catalysed by phosphoenolpyruvate carboxykinase (GTP): E8A73_039840. Alternatively: ITP + Oxaloacetate <=> IDP + Phosphoenolpyruvate + CO2 (R00726, EC 4.1.1.32). Catalysed by phosphoenolpyruvate carboxykinase (GTP): E8A73_039840.
(2) Phosphoenolpyruvate <=> 2-Phospho-D-glycerate. Reaction R00658 (eno), as in step 9 of module M00001.
(3) 2-Phospho-D-glycerate <=> 3-Phospho-D-glycerate. Reaction R01518 (gpmA, gpmI, E8A73_020630), as in step 8 of module M00001.
(4) 3-Phospho-D-glycerate <=> 3-Phospho-D-glyceroyl phosphate. Reaction R01512 (E8A73_018850), as in step 7 of module M00001.
(5) 3-Phospho-D-glyceroyl phosphate <=> D-Glyceraldehyde 3-phosphate. Reaction R01061 (gap), as in step 6 of module M00001.
(6) D-Glyceraldehyde 3-phosphate <=> Glycerone phosphate. Reaction R01015 (tpiA), as in step 5 of module M00001.
(7) Glycerone phosphate + D-Glyceraldehyde 3-phosphate <=> D-Fructose 1,6-bisphosphate. Reaction R01068 (E8A73_001775), as in step 4 of module M00001.
(8) D-Fructose 1,6-bisphosphate <=> D-Fructose 6-phosphate. D-Fructose 1,6-bisphosphate + H2O <=> D-Fructose 6-phosphate + Orthophosphate (R00762, EC 3.1.3.11). Catalysed by fructose-1,6-bisphosphatase I: fbp (E8A73_001780).

Shikimate pathway, phosphoenolpyruvate + erythrose-4P => chorismate (module M00022, complete in this genome)
(1) Phosphoenolpyruvate + D-Erythrose 4-phosphate <=> 2-Dehydro-3-deoxy-D-arabino-heptonate 7-phosphate. Phosphoenolpyruvate + D-Erythrose 4-phosphate + H2O <=> 2-Dehydro-3-deoxy-D-arabino-heptonate 7-phosphate + Orthophosphate (R01826, EC 2.5.1.54). Catalysed by 3-deoxy-7-phosphoheptulonate synthase: E8A73_022085, E8A73_022830; 3-deoxy-7-phosphoheptulonate synthase: E8A73_035550, aroF (E8A73_039825).
(2) 2-Dehydro-3-deoxy-D-arabino-heptonate 7-phosphate <=> 3-Dehydroquinate. 2-Dehydro-3-deoxy-D-arabino-heptonate 7-phosphate <=> 3-Dehydroquinate + Orthophosphate (R03083, EC 4.2.3.4). Catalysed by 3-dehydroquinate synthase: aroB (E8A73_015240); shikimate kinase / 3-dehydroquinate synthase: aroB (E8A73_013830).
(3) 3-Dehydroquinate <=> 3-Dehydroshikimate. 3-Dehydroquinate <=> 3-Dehydroshikimate + H2O (R03084, EC 4.2.1.10). Catalysed by 3-dehydroquinate dehydratase II: aroQ (E8A73_035620).
(4) 3-Dehydroshikimate <=> Shikimate. Shikimate + NADP+ <=> 3-Dehydroshikimate + NADPH + H+ (R02413, EC 1.1.1.25). Catalysed by shikimate dehydrogenase: E8A73_005985.
(5) Shikimate <=> Shikimate 3-phosphate. ATP + Shikimate <=> ADP + Shikimate 3-phosphate (R02412, EC 2.7.1.71). Catalysed by shikimate kinase / 3-dehydroquinate synthase: aroB.
(6) Shikimate 3-phosphate <=> 5-O-(1-Carboxyvinyl)-3-phosphoshikimate. Phosphoenolpyruvate + Shikimate 3-phosphate <=> Orthophosphate + 5-O-(1-Carboxyvinyl)-3-phosphoshikimate (R03460, EC 2.5.1.19). Catalysed by 3-phosphoshikimate 1-carboxyvinyltransferase: aroA (E8A73_003625).
(7) 5-O-(1-Carboxyvinyl)-3-phosphoshikimate <=> Chorismate. 5-O-(1-Carboxyvinyl)-3-phosphoshikimate <=> Chorismate + Orthophosphate (R01714, EC 4.2.3.5). Catalysed by chorismate synthase: aroC (E8A73_013825).

Citrate cycle, first carbon oxidation, oxaloacetate => 2-oxoglutarate (module M00010, complete in this genome)
(1) Oxaloacetate + Acetyl-CoA <=> Citrate. Citrate + CoA <=> Acetyl-CoA + H2O + Oxaloacetate (R00351, EC 2.3.3.1). Catalysed by citrate synthase: E8A73_011370, E8A73_041800, E8A73_041805.
(2) Citrate <=> Isocitrate. Citrate <=> cis-Aconitate + H2O (R01325, EC 4.2.1.3). Catalysed by aconitate hydratase A / 2-methylisocitrate dehydratase: acnA (E8A73_013745). Then: Isocitrate <=> cis-Aconitate + H2O (R01900, EC 4.2.1.3). Catalysed by aconitate hydratase A / 2-methylisocitrate dehydratase: acnA. Alternatively: Citrate <=> Isocitrate (R01324, EC 4.2.1.3). Catalysed by aconitate hydratase A / 2-methylisocitrate dehydratase: acnA.
(3) Isocitrate <=> 2-Oxoglutarate. Isocitrate + NADP+ <=> Oxalosuccinate + NADPH + H+ (R01899, EC 1.1.1.42). Catalysed by isocitrate dehydrogenase: icd (E8A73_025740). Then: Oxalosuccinate <=> 2-Oxoglutarate + CO2 (R00268, EC 1.1.1.42). Catalysed by isocitrate dehydrogenase: icd. Alternatively: Isocitrate + NADP+ <=> 2-Oxoglutarate + CO2 + NADPH + H+ (R00267, EC 1.1.1.42). Catalysed by isocitrate dehydrogenase: icd.

C5 isoprenoid biosynthesis, mevalonate pathway (module M00095, complete in this genome)
(1) Acetyl-CoA <=> Acetoacetyl-CoA. 2 Acetyl-CoA <=> CoA + Acetoacetyl-CoA (R00238, EC 2.3.1.16, 2.3.1.9). Catalysed by acetyl-CoA C-acetyltransferase: E8A73_000435, E8A73_003380, E8A73_003950, E8A73_038060; acetyl-CoA acyltransferase: E8A73_002865, E8A73_047660.
(2) Acetoacetyl-CoA + Acetyl-CoA <=> (S)-3-Hydroxy-3-methylglutaryl-CoA. (S)-3-Hydroxy-3-methylglutaryl-CoA + CoA <=> Acetyl-CoA + H2O + Acetoacetyl-CoA (R01978, EC 2.3.3.10). Catalysed by hydroxymethylglutaryl-CoA synthase: E8A73_008540, E8A73_037865.
(3) (S)-3-Hydroxy-3-methylglutaryl-CoA <=> (R)-Mevalonate. (R)-Mevalonate + CoA + 2 NADP+ <=> (S)-3-Hydroxy-3-methylglutaryl-CoA + 2 NADPH + 2 H+ (R02082, EC 1.1.1.34). Catalysed by hydroxymethylglutaryl-CoA reductase (NADPH): E8A73_025630.
(4) (R)-Mevalonate <=> (R)-5-Phosphomevalonate. ATP + (R)-Mevalonate <=> ADP + (R)-5-Phosphomevalonate (R02245, EC 2.7.1.36). Catalysed by mevalonate kinase: mvk (E8A73_032575), E8A73_033635.
(5) (R)-5-Phosphomevalonate <=> (R)-5-Diphosphomevalonate. ATP + (R)-5-Phosphomevalonate <=> ADP + (R)-5-Diphosphomevalonate (R03245, EC 2.7.4.2). Catalysed by phosphomevalonate kinase: E8A73_032565.
(6) (R)-5-Diphosphomevalonate <=> Isopentenyl diphosphate. ATP + (R)-5-Diphosphomevalonate <=> ADP + Orthophosphate + Isopentenyl diphosphate + CO2 (R01121, EC 4.1.1.33). Catalysed by diphosphomevalonate decarboxylase: mvaD (E8A73_032570).
(7) Isopentenyl diphosphate <=> Dimethylallyl diphosphate (R01123, EC 5.3.3.2). Catalysed by isopentenyl-diphosphate Delta-isomerase: fni (E8A73_028100).

UDP-MurNAc biosynthesis, Fru-6P => UDP-MurNAc (module M00995, complete in this genome)
(1) D-Fructose 6-phosphate <=> D-Glucosamine 6-phosphate. L-Glutamine + D-Fructose 6-phosphate <=> L-Glutamate + D-Glucosamine 6-phosphate (R00768, EC 2.6.1.16). Catalysed by glutamine---fructose-6-phosphate transaminase (isomerizing): glmS (E8A73_007580).
(2) D-Glucosamine 6-phosphate <=> alpha-D-Glucosamine 1-phosphate. alpha-D-Glucosamine 1-phosphate <=> D-Glucosamine 6-phosphate (R02060, EC 5.4.2.10). Catalysed by phosphoglucosamine mutase: glmM (E8A73_006700).
(3) alpha-D-Glucosamine 1-phosphate <=> N-Acetyl-alpha-D-glucosamine 1-phosphate. Acetyl-CoA + alpha-D-Glucosamine 1-phosphate <=> CoA + N-Acetyl-alpha-D-glucosamine 1-phosphate (R05332, EC 2.3.1.157). Catalysed by bifunctional UDP-N-acetylglucosamine pyrophosphorylase / glucosamine-1-phosphate N-acetyltransferase: glmU (E8A73_010305).
(4) N-Acetyl-alpha-D-glucosamine 1-phosphate <=> UDP-N-acetyl-alpha-D-glucosamine. UTP + N-Acetyl-alpha-D-glucosamine 1-phosphate <=> Diphosphate + UDP-N-acetyl-alpha-D-glucosamine (R00416, EC 2.7.7.23). Catalysed by bifunctional UDP-N-acetylglucosamine pyrophosphorylase / glucosamine-1-phosphate N-acetyltransferase: glmU.
